# Cardiolipin Biosynthesis CL(14:1(9Z)/16:0/18:1(11Z)/18:3(9Z,12Z,15Z)) (SMP0097257, PW098280)

Organism: Drosophila melanogaster
Category: Metabolic

## Description
Cardiolipin (CL) is an important component of the inner mitochondrial membrane where it constitutes about 20% of the total lipid composition. It is essential for the optimal function of numerous enzymes that are involved in mitochondrial energy metabolism (Wikipedia). Cardiolipin biosynthesis occurs mainly in the mitochondria, but there also exists an alternative synthesis route for CDP-diacylglycerol that takes place in the endoplasmic reticulum. This second route may supplement this pathway. All membrane-localized enzymes are coloured dark green in the image. First, dihydroxyacetone phosphate (or glycerone phosphate) from glycolysis is used by the cytosolic enzyme glycerol-3-phosphate dehydrogenase [NAD(+)] to synthesize sn-glycerol 3-phosphate. Second, the mitochondrial outer membrane enzyme glycerol-3-phosphate acyltransferase esterifies an acyl-group to the sn-1 position of sn-glycerol 3-phosphate to form 1-acyl-sn-glycerol 3-phosphate (lysophosphatidic acid or LPA). Third, the enzyme 1-acyl-sn-glycerol-3-phosphate acyltransferase converts LPA into phosphatidic acid (PA or 1,2-diacyl-sn-glycerol 3-phosphate) by esterifying an acyl-group to the sn-2 position of the glycerol backbone. PA is then transferred to the inner mitochondrial membrane to continue cardiolipin synthesis. Fourth, magnesium-dependent phosphatidate cytidylyltransferase catalyzes the conversion of PA into CDP-diacylglycerol. Fifth, CDP-diacylglycerol--glycerol-3-phosphate 3-phosphatidyltransferase synthesizes phosphatidylglycerophosphate (PGP). Sixth, phosphatidylglycerophosphatase and protein-tyrosine phosphatase dephosphorylates PGP to form phosphatidylglycerol (PG). Last, cardiolipin synthase catalyzes the synthesis of cardiolipin by transferring a phosphatidyl group from a second CDP-diacylglycerol to PG. It requires a divalent metal cation cofactor.

## Reactions
1. NADH + Dihydroxyacetone phosphate + Hydrogen Ion => NAD + Glycerol 3-phosphate; catalysed by Glycerol-3-phosphate dehydrogenase [NAD(+)], cytoplasmic (Gpdh)
2. Myristoleoyl-CoA + Glycerol 3-phosphate => Coenzyme A + LPA(14:1(9Z)/0:0); catalysed by BcDNA.GH07066 (mino)
3. Palmityl-CoA + LPA(14:1(9Z)/0:0) => Coenzyme A + PA(14:1(9Z)/16:0); catalysed by 1-acyl-sn-glycerol-3-phosphate acyltransferase (Agpat1)
4. Transport: PA(14:1(9Z)/16:0) [Mitochondrial Outer Membrane] => PA(14:1(9Z)/16:0) [Mitochondrial Inner Membrane]
5. Cytidine triphosphate + PA(14:1(9Z)/16:0) => Pyrophosphate + CDP-DG(14:1(9Z)/16:0); catalysed by Phosphatidate cytidylyltransferase (CdsA-RA); EC 2.7.7.41
6. CDP-DG(14:1(9Z)/16:0) + Glycerol 3-phosphate => Cytidine monophosphate + PGP(14:1(9Z)/16:0); catalysed by CDP-diacylglycerol--glycerol-3-phosphate 3-phosphatidyltransferase (PL D); EC 2.7.8.5
7. Water + PGP(14:1(9Z)/16:0) => PG(14:1(9Z)/16:0) + Phosphate; catalysed by Phosphatidylglycerophosphatase and protein-tyrosine phosphatase 1 (PTPMT1)
8. PG(14:1(9Z)/16:0) + CDP-DG(18:1(11Z)/18:3(9Z,12Z,15Z)) => Cytidine monophosphate + CL(14:1(9Z)/16:0/18:1(11Z)/18:3(9Z,12Z,15Z)); catalysed by Probable cardiolipin synthase (CMP-forming) (CLS)

## Linked pathways
Glycolysis via Dihydroxyacetone phosphate

## Proteins
Phosphatidate cytidylyltransferase (CdsA-RA, B6IDT4); BcDNA.GH07066 (mino, Q9Y137); 1-acyl-sn-glycerol-3-phosphate acyltransferase (Agpat1, Q9VYJ4); Glycerol-3-phosphate dehydrogenase [NAD(+)], cytoplasmic (Gpdh, Q9VML0); CDP-diacylglycerol--glycerol-3-phosphate 3-phosphatidyltransferase (PL D, Q9VE36); Phosphatidylglycerophosphatase and protein-tyrosine phosphatase 1 (PTPMT1, Q9VCI6); Probable cardiolipin synthase (CMP-forming) (CLS, Q9VBN4)

## Metabolites
CDP-DG(14:1(9Z)/16:0); CDP-DG(18:1(11Z)/18:3(9Z,12Z,15Z)); CL(14:1(9Z)/16:0/18:1(11Z)/18:3(9Z,12Z,15Z)); Coenzyme A; Cytidine monophosphate; Cytidine triphosphate; Dihydroxyacetone phosphate; Glycerol 3-phosphate; Hydrogen Ion; LPA(14:1(9Z)/0:0); Myristoleoyl-CoA; NAD; NADH; PA(14:1(9Z)/16:0); PG(14:1(9Z)/16:0); PGP(14:1(9Z)/16:0); Palmityl-CoA; Phosphate; Pyrophosphate; Water